A KEGG organism pathway
Organism: Haemophilus influenzae R2846 (nontypeable) (Prokaryotes > Bacteria > other Gammaproteobacteria > Haemophilus)
The steps and any description are KEGG's general ones. This genome's genes are matched to them by orthology.

[Reaction sequence 1]
1. Pyruvate => (S)-2-Acetolactate. (S)-2-Acetolactate + CO2 <=> 2 Pyruvate (R00226, EC 2.2.1.6). Catalysed by acetolactate synthase I/II/III large subunit: ilvI (R2846_1059), R2846_1589; acetolactate synthase I/III small subunit: ilvH (R2846_1058).
2. (S)-2-Acetolactate <=> 3-Hydroxy-3-methyl-2-oxobutanoic acid (R05071, EC 1.1.1.86). Catalysed by ketol-acid reductoisomerase: ilvC (R2846_1637).
3. 3-Hydroxy-3-methyl-2-oxobutanoic acid => (R)-2,3-Dihydroxy-3-methylbutanoate. (R)-2,3-Dihydroxy-3-methylbutanoate + NADP+ <=> 3-Hydroxy-3-methyl-2-oxobutanoic acid + NADPH + H+ (R04440, EC 1.1.1.86). Catalysed by ketol-acid reductoisomerase: ilvC.
  Alternative to steps 2-3: (S)-2-Acetolactate => (R)-2,3-Dihydroxy-3-methylbutanoate. (R)-2,3-Dihydroxy-3-methylbutanoate + NADP+ <=> (S)-2-Acetolactate + NADPH + H+ (R04439, EC 1.1.1.86). Catalysed by ketol-acid reductoisomerase: ilvC.
4. (R)-2,3-Dihydroxy-3-methylbutanoate => 3-Methyl-2-oxobutanoic acid. (R)-2,3-Dihydroxy-3-methylbutanoate <=> 3-Methyl-2-oxobutanoic acid + H2O (R04441, EC 4.2.1.9). Catalysed by dihydroxy-acid dehydratase: ilvD (R2846_1588).
5. 3-Methyl-2-oxobutanoic acid <=> L-Valine. L-Valine + 2-Oxoglutarate <=> 3-Methyl-2-oxobutanoic acid + L-Glutamate (R01214, EC 2.6.1.42). Catalysed by branched-chain amino acid aminotransferase: ilvE (R2846_1151).
6. New starting compound: 2-Oxobutanoate => (S)-2-Aceto-2-hydroxybutanoate. Pyruvate + 2-Oxobutanoate <=> (S)-2-Aceto-2-hydroxybutanoate + CO2 (R08648, EC 2.2.1.6). Catalysed by acetolactate synthase I/II/III large subunit: ilvI, R2846_1589; acetolactate synthase I/III small subunit: ilvH.
7. (S)-2-Aceto-2-hydroxybutanoate <=> (R)-3-Hydroxy-3-methyl-2-oxopentanoate (R05069, EC 1.1.1.86). Catalysed by ketol-acid reductoisomerase: ilvC.
8. (R)-3-Hydroxy-3-methyl-2-oxopentanoate => (R)-2,3-Dihydroxy-3-methylpentanoate. (R)-2,3-Dihydroxy-3-methylpentanoate + NADP+ <=> (R)-3-Hydroxy-3-methyl-2-oxopentanoate + NADPH + H+ (R05068, EC 1.1.1.86). Catalysed by ketol-acid reductoisomerase: ilvC.
9. (R)-2,3-Dihydroxy-3-methylpentanoate => (S)-3-Methyl-2-oxopentanoic acid. (R)-2,3-Dihydroxy-3-methylpentanoate <=> (S)-3-Methyl-2-oxopentanoic acid + H2O (R05070, EC 4.2.1.9). Catalysed by dihydroxy-acid dehydratase: ilvD.
10. (S)-3-Methyl-2-oxopentanoic acid <=> L-Isoleucine. L-Isoleucine + 2-Oxoglutarate <=> (S)-3-Methyl-2-oxopentanoic acid + L-Glutamate (R02199, EC 2.6.1.42). Catalysed by branched-chain amino acid aminotransferase: ilvE.

[Reaction sequence 2 (genes listed for only part of it)]
1. L-Aspartate => 4-Phospho-L-aspartate. ATP + L-Aspartate <=> ADP + 4-Phospho-L-aspartate (R00480, EC 2.7.2.4). Catalysed by bifunctional aspartokinase / homoserine dehydrogenase 1: thrA (R2846_0554).
2. 4-Phospho-L-aspartate => L-Aspartate 4-semialdehyde. L-Aspartate 4-semialdehyde + Orthophosphate + NADP+ <=> 4-Phospho-L-aspartate + NADPH + H+ (R02291, EC 1.2.1.11). Catalysed by aspartate-semialdehyde dehydrogenase: asd (R2846_1690).
3. L-Aspartate 4-semialdehyde => L-Homoserine. L-Homoserine + NAD+ <=> L-Aspartate 4-semialdehyde + NADH + H+ (R01773, EC 1.1.1.3). Catalysed by bifunctional aspartokinase / homoserine dehydrogenase 1: thrA. Alternatively: L-Homoserine + NADP+ <=> L-Aspartate 4-semialdehyde + NADPH + H+ (R01775, EC 1.1.1.3). Catalysed by bifunctional aspartokinase / homoserine dehydrogenase 1: thrA.
4. L-Homoserine => O-Succinyl-L-homoserine. Succinyl-CoA + L-Homoserine <=> CoA + O-Succinyl-L-homoserine (R01777, EC 2.3.1.46). Catalysed by homoserine O-acetyltransferase/O-succinyltransferase: met2 (R2846_0788).
5. O-Succinyl-L-homoserine => L-Cystathionine. O-Succinyl-L-homoserine + L-Cysteine <=> L-Cystathionine + Succinate (R03260, EC 2.5.1.48). Catalysed by cystathionine gamma-synthase: metB (R2846_0561).
6. From the product of step 3: L-Homoserine => O-Phospho-L-homoserine. ATP + L-Homoserine <=> ADP + O-Phospho-L-homoserine (R01771, EC 2.7.1.39). Catalysed by homoserine kinase: thrB (R2846_0555).
7. O-Phospho-L-homoserine => L-Cystathionine. Reaction R13363. No gene is listed for this step.
8. L-Cystathionine => L-Homocysteine. L-Cystathionine + H2O <=> L-Homocysteine + Ammonia + Pyruvate (R01286, EC 4.4.1.13). Catalysed by cysteine-S-conjugate beta-lyase: metC (R2846_0514); cysteine-S-conjugate beta-lyase: patB (R2846_1230).
9. L-Homocysteine => L-Methionine. 5-Methyltetrahydropteroyltri-L-glutamate + L-Homocysteine <=> Tetrahydropteroyltri-L-glutamate + L-Methionine (R04405, EC 2.1.1.14). Catalysed by 5-methyltetrahydropteroyltriglutamate--homocysteine methyltransferase: metE (R2846_0689).

[Reaction sequence 3]
1. 5-Phospho-alpha-D-ribose 1-diphosphate => 1-(5-Phospho-D-ribosyl)-ATP. 1-(5-Phospho-D-ribosyl)-ATP + Diphosphate <=> ATP + 5-Phospho-alpha-D-ribose 1-diphosphate (R01071, EC 2.4.2.17). Catalysed by ATP phosphoribosyltransferase: hisG (R2846_0111).
2. 1-(5-Phospho-D-ribosyl)-ATP => Phosphoribosyl-AMP. 1-(5-Phospho-D-ribosyl)-ATP + H2O <=> Phosphoribosyl-AMP + Diphosphate (R04035, EC 3.6.1.31). Catalysed by phosphoribosyl-AMP cyclohydrolase / phosphoribosyl-ATP pyrophosphohydrolase: hisIE (R2846_0104).
3. Phosphoribosyl-AMP => 5-(5-Phospho-D-ribosylaminoformimino)-1-(5-phosphoribosyl)-imidazole-4-carboxamide. Phosphoribosyl-AMP + H2O <=> 5-(5-Phospho-D-ribosylaminoformimino)-1-(5-phosphoribosyl)-imidazole-4-carboxamide (R04037, EC 3.5.4.19). Catalysed by phosphoribosyl-AMP cyclohydrolase / phosphoribosyl-ATP pyrophosphohydrolase: hisIE.
4. 5-(5-Phospho-D-ribosylaminoformimino)-1-(5-phosphoribosyl)-imidazole-4-carboxamide <=> N-(5'-Phospho-D-1'-ribulosylformimino)-5-amino-1-(5''-phospho-D-ribosyl)-4-imidazolecarboxamide (R04640, EC 5.3.1.16). Catalysed by phosphoribosylformimino-5-aminoimidazole carboxamide ribotide isomerase: hisA (R2846_0106).
5. N-(5'-Phospho-D-1'-ribulosylformimino)-5-amino-1-(5''-phospho-D-ribosyl)-4-imidazolecarboxamide => D-erythro-1-(Imidazol-4-yl)glycerol 3-phosphate. N-(5'-Phospho-D-1'-ribulosylformimino)-5-amino-1-(5''-phospho-D-ribosyl)-4-imidazolecarboxamide + L-Glutamine <=> D-erythro-1-(Imidazol-4-yl)glycerol 3-phosphate + 1-(5'-Phosphoribosyl)-5-amino-4-imidazolecarboxamide + L-Glutamate (R04558, EC 4.3.2.10). Catalysed by imidazole glycerol-phosphate synthase subunit HisF: hisF (R2846_0105); imidazole glycerol-phosphate synthase subunit HisH: hisH (R2846_0107).
6. D-erythro-1-(Imidazol-4-yl)glycerol 3-phosphate => 3-(Imidazol-4-yl)-2-oxopropyl phosphate. D-erythro-1-(Imidazol-4-yl)glycerol 3-phosphate <=> 3-(Imidazol-4-yl)-2-oxopropyl phosphate + H2O (R03457, EC 4.2.1.19). Catalysed by imidazoleglycerol-phosphate dehydratase / histidinol-phosphatase: hisB (R2846_0108).
7. 3-(Imidazol-4-yl)-2-oxopropyl phosphate => L-Histidinol phosphate. L-Histidinol phosphate + 2-Oxoglutarate <=> 3-(Imidazol-4-yl)-2-oxopropyl phosphate + L-Glutamate (R03243, EC 2.6.1.9). Catalysed by histidinol-phosphate aminotransferase: hisC (R2846_0109), hisC2 (R2846_1176).
8. L-Histidinol phosphate => L-Histidinol. L-Histidinol phosphate + H2O <=> L-Histidinol + Orthophosphate (R03013, EC 3.1.3.15). Catalysed by imidazoleglycerol-phosphate dehydratase / histidinol-phosphatase: hisB.
9. L-Histidinol => L-Histidinal. L-Histidinol + NAD+ <=> L-Histidinal + NADH + H+ (R03012, EC 1.1.1.23). Catalysed by histidinol dehydrogenase: hisD (R2846_0110).
10. L-Histidinal => L-Histidine. L-Histidinal + H2O + NAD+ <=> L-Histidine + NADH + H+ (R01163, EC 1.1.1.23). Catalysed by histidinol dehydrogenase: hisD.

[Reaction sequence 4]
1. Phosphoenolpyruvate + D-Erythrose 4-phosphate => 2-Dehydro-3-deoxy-D-arabino-heptonate 7-phosphate. Phosphoenolpyruvate + D-Erythrose 4-phosphate + H2O <=> 2-Dehydro-3-deoxy-D-arabino-heptonate 7-phosphate + Orthophosphate (R01826, EC 2.5.1.54). Catalysed by 3-deoxy-7-phosphoheptulonate synthase: aroG (R2846_1022).
2. 2-Dehydro-3-deoxy-D-arabino-heptonate 7-phosphate => 3-Dehydroquinate. 2-Dehydro-3-deoxy-D-arabino-heptonate 7-phosphate <=> 3-Dehydroquinate + Orthophosphate (R03083, EC 4.2.3.4). Catalysed by 3-dehydroquinate synthase: aroB (R2846_0430).
3. 3-Dehydroquinate => 3-Dehydroshikimate. 3-Dehydroquinate <=> 3-Dehydroshikimate + H2O (R03084, EC 4.2.1.10). Catalysed by 3-dehydroquinate dehydratase II: aroQ (R2846_1340).
4. 3-Dehydroshikimate => Shikimate. Shikimate + NADP+ <=> 3-Dehydroshikimate + NADPH + H+ (R02413, EC 1.1.1.25). Catalysed by shikimate dehydrogenase: shdL (R2846_0393), aroE (R2846_1679).
5. Shikimate => Shikimate 3-phosphate. ATP + Shikimate <=> ADP + Shikimate 3-phosphate (R02412, EC 2.7.1.71). Catalysed by shikimate kinase: aroK (R2846_0431).
6. Shikimate 3-phosphate => 5-O-(1-Carboxyvinyl)-3-phosphoshikimate. Phosphoenolpyruvate + Shikimate 3-phosphate <=> Orthophosphate + 5-O-(1-Carboxyvinyl)-3-phosphoshikimate (R03460, EC 2.5.1.19). Catalysed by 3-phosphoshikimate 1-carboxyvinyltransferase: aroA (R2846_1063).
7. 5-O-(1-Carboxyvinyl)-3-phosphoshikimate => Chorismate. 5-O-(1-Carboxyvinyl)-3-phosphoshikimate <=> Chorismate + Orthophosphate (R01714, EC 4.2.3.5). Catalysed by chorismate synthase: aroC (R2846_0442).

[Reaction sequence 5]
1. Chorismate => Anthranilate. Chorismate + Ammonia <=> Anthranilate + Pyruvate + H2O (R00985, EC 4.1.3.27). Catalysed by anthranilate synthase component I: trpE (R2846_0867); anthranilate synthase component II: trpG (R2846_0868). Alternatively: Chorismate + L-Glutamine <=> Anthranilate + Pyruvate + L-Glutamate (R00986, EC 4.1.3.27). Catalysed by anthranilate synthase component I: trpE; anthranilate synthase component II: trpG.
2. Anthranilate => N-(5-Phospho-D-ribosyl)anthranilate. N-(5-Phospho-D-ribosyl)anthranilate + Diphosphate <=> Anthranilate + 5-Phospho-alpha-D-ribose 1-diphosphate (R01073, EC 2.4.2.18). Catalysed by anthranilate phosphoribosyltransferase: trpD (R2846_0870).
3. N-(5-Phospho-D-ribosyl)anthranilate <=> 1-(2-Carboxyphenylamino)-1-deoxy-D-ribulose 5-phosphate (R03509, EC 5.3.1.24). Catalysed by indole-3-glycerol phosphate synthase / phosphoribosylanthranilate isomerase: trpCF (R2846_0871).
4. 1-(2-Carboxyphenylamino)-1-deoxy-D-ribulose 5-phosphate => Indoleglycerol phosphate. 1-(2-Carboxyphenylamino)-1-deoxy-D-ribulose 5-phosphate <=> Indoleglycerol phosphate + CO2 + H2O (R03508, EC 4.1.1.48). Catalysed by indole-3-glycerol phosphate synthase / phosphoribosylanthranilate isomerase: trpCF.
5. Indoleglycerol phosphate => L-Tryptophan. L-Serine + Indoleglycerol phosphate <=> L-Tryptophan + D-Glyceraldehyde 3-phosphate + H2O (R02722, EC 4.2.1.20). Catalysed by tryptophan synthase alpha chain: trpA (R2846_0909); tryptophan synthase beta chain: trpB (R2846_0908).

[Reaction sequence 6]
1. Glycerone phosphate <=> D-Glyceraldehyde 3-phosphate. D-Glyceraldehyde 3-phosphate <=> Glycerone phosphate (R01015, EC 5.3.1.1). Catalysed by triosephosphate isomerase (TIM): tpiA (R2846_1641).
2. D-Glyceraldehyde 3-phosphate <=> 3-Phospho-D-glyceroyl phosphate. D-Glyceraldehyde 3-phosphate + Orthophosphate + NAD+ <=> 3-Phospho-D-glyceroyl phosphate + NADH + H+ (R01061, EC 1.2.1.12). Catalysed by glyceraldehyde 3-phosphate dehydrogenase (phosphorylating): gapdH (R2846_0646).
3. 3-Phospho-D-glyceroyl phosphate <=> 3-Phospho-D-glycerate. ATP + 3-Phospho-D-glycerate <=> ADP + 3-Phospho-D-glyceroyl phosphate (R01512, EC 2.7.2.3). Catalysed by phosphoglycerate kinase: pgk (R2846_0060).
4. 3-Phospho-D-glycerate <=> 2-Phospho-D-glycerate. 2-Phospho-D-glycerate <=> 3-Phospho-D-glycerate (R01518, EC 5.4.2.11). Catalysed by 2,3-bisphosphoglycerate-dependent phosphoglycerate mutase: gpmA (R2846_1568).
5. 2-Phospho-D-glycerate <=> Phosphoenolpyruvate. 2-Phospho-D-glycerate <=> Phosphoenolpyruvate + H2O (R00658, EC 4.2.1.11). Catalysed by enolase 1/2/3: eno (R2846_1378).
6. Phosphoenolpyruvate => Pyruvate. ATP + Pyruvate <=> ADP + Phosphoenolpyruvate (R00200, EC 2.7.1.40). Catalysed by pyruvate kinase: pykA (R2846_1049).

[Reaction sequence 7]
1. D-Fructose 6-phosphate + D-Glyceraldehyde 3-phosphate <=> D-Erythrose 4-phosphate + D-Xylulose 5-phosphate (R01067, EC 2.2.1.1). Catalysed by transketolase: tktA (R2846_1300).
2. D-Erythrose 4-phosphate + D-Fructose 6-phosphate <=> Sedoheptulose 7-phosphate + D-Glyceraldehyde 3-phosphate. Sedoheptulose 7-phosphate + D-Glyceraldehyde 3-phosphate <=> D-Erythrose 4-phosphate + D-Fructose 6-phosphate (R08575, EC 2.2.1.2). Catalysed by transaldolase: talB (R2846_1216).
3. Sedoheptulose 7-phosphate + D-Glyceraldehyde 3-phosphate <=> D-Ribose 5-phosphate + D-Xylulose 5-phosphate (R01641, EC 2.2.1.1). Catalysed by transketolase: tktA.
4. D-Xylulose 5-phosphate <=> D-Ribulose 5-phosphate. D-Ribulose 5-phosphate <=> D-Xylulose 5-phosphate (R01529, EC 5.1.3.1). Catalysed by ribulose-phosphate 3-epimerase: rpe (R2846_0018).
5. D-Ribulose 5-phosphate <=> D-Ribose 5-phosphate. D-Ribose 5-phosphate <=> D-Ribulose 5-phosphate (R01056, EC 5.3.1.6). Catalysed by ribose 5-phosphate isomerase A: rpiA (R2846_0115).

[Reaction sequence 8]
1. 3-Phospho-D-glycerate <=> 3-Phosphonooxypyruvate. 3-Phospho-D-glycerate + NAD+ <=> 3-Phosphonooxypyruvate + NADH + H+ (R01513, EC 1.1.1.95). Catalysed by D-3-phosphoglycerate dehydrogenase / 2-oxoglutarate reductase: serA (R2846_0114).
2. 3-Phosphonooxypyruvate <=> O-Phospho-L-serine. O-Phospho-L-serine + 2-Oxoglutarate <=> 3-Phosphonooxypyruvate + L-Glutamate (R04173, EC 2.6.1.52). Catalysed by phosphoserine aminotransferase: serC (R2846_1175).
3. O-Phospho-L-serine => L-Serine. O-Phospho-L-serine + H2O <=> L-Serine + Orthophosphate (R00582, EC 3.1.3.3). Catalysed by phosphoserine phosphatase: serB (R2846_1299).

[Reaction sequence 9]
1. L-Glutamate => L-Glutamyl 5-phosphate. ATP + L-Glutamate <=> ADP + L-Glutamyl 5-phosphate (R00239, EC 2.7.2.11). Catalysed by glutamate 5-kinase: proB (R2846_1416).
2. L-Glutamyl 5-phosphate => L-Glutamate 5-semialdehyde. L-Glutamate 5-semialdehyde + Orthophosphate + NADP+ <=> L-Glutamyl 5-phosphate + NADPH + H+ (R03313, EC 1.2.1.41). Catalysed by glutamate-5-semialdehyde dehydrogenase: proA (R2846_0765).
3. L-Glutamate 5-semialdehyde => (S)-1-Pyrroline-5-carboxylate. L-Glutamate 5-semialdehyde <=> (S)-1-Pyrroline-5-carboxylate + H2O (R03314). Non-enzymatic.
4. (S)-1-Pyrroline-5-carboxylate => L-Proline. L-Proline + NADP+ <=> (S)-1-Pyrroline-5-carboxylate + NADPH + H+ (R01251, EC 1.5.1.2). Catalysed by pyrroline-5-carboxylate reductase: proC (R2846_0272).

[Reaction sequence 10]
1. Carbamoyl phosphate + L-Ornithine => L-Citrulline. Carbamoyl phosphate + L-Ornithine <=> Orthophosphate + L-Citrulline (R01398, EC 2.1.3.3). Catalysed by ornithine carbamoyltransferase: otc (R2846_1737).
2. L-Citrulline + L-Aspartate => N-(L-Arginino)succinate. ATP + L-Citrulline + L-Aspartate <=> AMP + Diphosphate + N-(L-Arginino)succinate (R01954, EC 6.3.4.5). Catalysed by argininosuccinate synthase: argG (R2846_0667).
3. N-(L-Arginino)succinate => L-Arginine + Fumarate. N-(L-Arginino)succinate <=> Fumarate + L-Arginine (R01086, EC 4.3.2.1). Catalysed by argininosuccinate lyase: argH (R2846_1516).

[Reaction sequence 11]
1. L-Serine => O-Acetyl-L-serine. L-Serine + Acetyl-CoA <=> O-Acetyl-L-serine + CoA (R00586, EC 2.3.1.30). Catalysed by serine O-acetyltransferase: cysE (R2846_0392).
2. O-Acetyl-L-serine + Hydrogen sulfide => L-Cysteine. O-Acetyl-L-serine + Hydrogen sulfide <=> L-Cysteine + Acetate (R00897, EC 2.5.1.47). Catalysed by cysteine synthase: cysK (R2846_1235).

[Reaction sequence 12 (genes listed for only part of it)]
1. L-Aspartate => 4-Phospho-L-aspartate. Reaction R00480 (thrA), as in step 1 of reaction sequence 2.
2. 4-Phospho-L-aspartate => L-Aspartate 4-semialdehyde. Reaction R02291 (asd), as in step 2 of reaction sequence 2.
3. L-Aspartate 4-semialdehyde => (2S,4S)-4-Hydroxy-2,3,4,5-tetrahydrodipicolinate. L-Aspartate 4-semialdehyde + Pyruvate <=> (2S,4S)-4-Hydroxy-2,3,4,5-tetrahydrodipicolinate + H2O (R10147, EC 4.3.3.7). Catalysed by 4-hydroxy-tetrahydrodipicolinate synthase: dapA (R2846_0331).
4. (2S,4S)-4-Hydroxy-2,3,4,5-tetrahydrodipicolinate => 2,3,4,5-Tetrahydrodipicolinate. 2,3,4,5-Tetrahydrodipicolinate + NAD+ + H2O <=> (2S,4S)-4-Hydroxy-2,3,4,5-tetrahydrodipicolinate + NADH + H+ (R04198, EC 1.17.1.8). Catalysed by 4-hydroxy-tetrahydrodipicolinate reductase: dapB (R2846_0977). Alternatively: 2,3,4,5-Tetrahydrodipicolinate + NADP+ + H2O <=> (2S,4S)-4-Hydroxy-2,3,4,5-tetrahydrodipicolinate + NADPH + H+ (R04199, EC 1.17.1.8). Catalysed by 4-hydroxy-tetrahydrodipicolinate reductase: dapB.
5. 2,3,4,5-Tetrahydrodipicolinate => N-Succinyl-2-L-amino-6-oxoheptanedioate. Succinyl-CoA + 2,3,4,5-Tetrahydrodipicolinate + H2O <=> CoA + N-Succinyl-2-L-amino-6-oxoheptanedioate (R04365, EC 2.3.1.117). Catalysed by 2,3,4,5-tetrahydropyridine-2,6-dicarboxylate N-succinyltransferase: dapD (R2846_1112).
6. N-Succinyl-2-L-amino-6-oxoheptanedioate => N-Succinyl-LL-2,6-diaminoheptanedioate. Reaction R04475. No gene is listed for this step.
7. N-Succinyl-LL-2,6-diaminoheptanedioate => LL-2,6-Diaminoheptanedioate. N-Succinyl-LL-2,6-diaminoheptanedioate + H2O <=> Succinate + LL-2,6-Diaminoheptanedioate (R02734, EC 3.5.1.18). Catalysed by succinyl-diaminopimelate desuccinylase: dapE (R2846_0544).
8. LL-2,6-Diaminoheptanedioate <=> meso-2,6-Diaminoheptanedioate (R02735, EC 5.1.1.7). Catalysed by diaminopimelate epimerase: dapF (R2846_1576).
9. meso-2,6-Diaminoheptanedioate => L-Lysine. meso-2,6-Diaminoheptanedioate <=> L-Lysine + CO2 (R00451, EC 4.1.1.20). Catalysed by diaminopimelate decarboxylase: lysA (R2846_1598).

[Reaction sequence 13]
1. Chorismate <=> Prephenate (R01715, EC 5.4.99.5). Catalysed by chorismate mutase / prephenate dehydratase: pheA (R2846_1197); chorismate mutase / prephenate dehydrogenase: tyrA (R2846_0811).
2. Prephenate => Phenylpyruvate. Prephenate <=> Phenylpyruvate + H2O + CO2 (R01373, EC 4.2.1.51). Catalysed by chorismate mutase / prephenate dehydratase: pheA.
3. Phenylpyruvate => L-Phenylalanine. L-Phenylalanine + 2-Oxoglutarate <=> Phenylpyruvate + L-Glutamate (R00694, EC 2.6.1.1, 2.6.1.9). Catalysed by aspartate aminotransferase: aspC (R2846_1093); histidinol-phosphate aminotransferase: hisC, hisC2.

[Reaction sequence 14]
1. Chorismate => Prephenate. Reaction R01715 (pheA, tyrA), as in step 1 of reaction sequence 13.
2. Prephenate => 3-(4-Hydroxyphenyl)pyruvate. Prephenate + NAD+ <=> 3-(4-Hydroxyphenyl)pyruvate + CO2 + NADH + H+ (R01728, EC 1.3.1.12). Catalysed by chorismate mutase / prephenate dehydrogenase: tyrA.
3. 3-(4-Hydroxyphenyl)pyruvate => L-Tyrosine. L-Tyrosine + 2-Oxoglutarate <=> 3-(4-Hydroxyphenyl)pyruvate + L-Glutamate (R00734, EC 2.6.1.1, 2.6.1.9). Catalysed by aspartate aminotransferase: aspC; histidinol-phosphate aminotransferase: hisC, hisC2.

[Reaction sequence 15 (genes listed for only part of it)]
1. Pyruvate => (R)-2-Methylmalate. Reaction R07399. No gene is listed for this step.
2. (R)-2-Methylmalate => 2-Methylmaleate. (R)-2-Methylmalate <=> 2-Methylmaleate + H2O (R03896, EC 4.2.1.35). Catalysed by 3-isopropylmalate/(R)-2-methylmalate dehydratase large subunit: leuC (R2846_1323); 3-isopropylmalate/(R)-2-methylmalate dehydratase small subunit: leuD (R2846_1322).
3. 2-Methylmaleate => D-erythro-3-Methylmalate. 2-Methylmaleate + H2O <=> D-erythro-3-Methylmalate (R03898, EC 4.2.1.35). Catalysed by 3-isopropylmalate/(R)-2-methylmalate dehydratase large subunit: leuC; 3-isopropylmalate/(R)-2-methylmalate dehydratase small subunit: leuD.
4. D-erythro-3-Methylmalate => 2-Oxobutanoate. 2-Oxobutanoate + CO2 + NADH + H+ <=> D-erythro-3-Methylmalate + NAD+ (R00994, EC 1.1.1.85). Catalysed by 3-isopropylmalate dehydrogenase: leuB (R2846_1324).

[Reaction sequence 16 (genes listed for only part of it)]
1. L-Methionine => S-Adenosyl-L-methionine. Orthophosphate + Diphosphate + S-Adenosyl-L-methionine <=> ATP + L-Methionine + H2O (R00177, EC 2.5.1.6). Catalysed by S-adenosylmethionine synthetase: metK (R2846_1170).
2. S-Adenosyl-L-methionine => S-Adenosyl-L-homocysteine. Reaction R10404. No gene is listed for this step.
3. S-Adenosyl-L-homocysteine => S-Ribosyl-L-homocysteine. S-Adenosyl-L-homocysteine + H2O <=> S-Ribosyl-L-homocysteine + Adenine (R00194, EC 3.2.2.9). Catalysed by adenosylhomocysteine nucleosidase: pfs (R2846_1128).
4. S-Ribosyl-L-homocysteine => L-Homocysteine. S-Ribosyl-L-homocysteine <=> (S)-4,5-Dihydroxypentane-2,3-dione + L-Homocysteine (R01291, EC 4.4.1.21). Catalysed by S-ribosylhomocysteine lyase: luxS (R2846_0089).
5. L-Homocysteine => L-Cystathionine. Reaction R10305. No gene is listed for this step.
6. L-Cystathionine => L-Cysteine. Reaction R01001. No gene is listed for this step.

[Reaction sequence 17 (genes listed for only part of it)]
1. D-Ribulose 5-phosphate + Formaldehyde <=> D-arabino-Hex-3-ulose 6-phosphate. Reaction R05338. No gene is listed for this step.
2. D-arabino-Hex-3-ulose 6-phosphate <=> D-Fructose 6-phosphate. Reaction R05339. No gene is listed for this step.
3. D-Fructose 6-phosphate <=> D-Fructose 1,6-bisphosphate. ATP + D-Fructose 6-phosphate <=> ADP + D-Fructose 1,6-bisphosphate (R00756, EC 2.7.1.11). Catalysed by 6-phosphofructokinase 1: pfkA (R2846_1329).
4. D-Fructose 1,6-bisphosphate <=> D-Glyceraldehyde 3-phosphate. D-Fructose 1,6-bisphosphate <=> Glycerone phosphate + D-Glyceraldehyde 3-phosphate (R01068, EC 4.1.2.13). Catalysed by fructose-bisphosphate aldolase, class II: fba (R2846_0061).

[Further reactions]
  L-Threonine => 2-Oxobutanoate. L-Threonine <=> 2-Oxobutanoate + Ammonia (R00996, EC 4.3.1.19). Catalysed by threonine dehydratase: ilvA (R2846_1587).
  O-Phospho-L-homoserine => L-Threonine. O-Phospho-L-homoserine + H2O <=> L-Threonine + Orthophosphate (R01466, EC 4.2.3.1). Catalysed by threonine synthase: thrC (R2846_0556).
  L-Arogenate => L-Phenylalanine. L-Arogenate <=> L-Phenylalanine + H2O + CO2 (R00691, EC 4.2.1.51). Catalysed by chorismate mutase / prephenate dehydratase: pheA.
  D-Ribose 5-phosphate => 5-Phospho-alpha-D-ribose 1-diphosphate. ATP + D-Ribose 5-phosphate <=> AMP + 5-Phospho-alpha-D-ribose 1-diphosphate (R01049, EC 2.7.6.1). Catalysed by ribose-phosphate pyrophosphokinase: prsA (R2846_1085).
  L-Aspartate 4-semialdehyde => L-2,4-Diaminobutanoate. L-Glutamate + L-Aspartate 4-semialdehyde <=> 2-Oxoglutarate + L-2,4-Diaminobutanoate (R06977, EC 2.6.1.76). Catalysed by diaminobutyrate-2-oxoglutarate transaminase: dat (R2846_1360).
  3-Methyl-2-oxobutanoic acid => alpha-Isopropylmalate. alpha-Isopropylmalate + CoA <=> Acetyl-CoA + 3-Methyl-2-oxobutanoic acid + H2O (R01213, EC 2.3.3.13). Catalysed by 2-isopropylmalate synthase: leuA (R2846_1325).
  alpha-Isopropylmalate => (2R,3S)-3-Isopropylmalate. (2R,3S)-3-Isopropylmalate <=> alpha-Isopropylmalate (R10170, EC 4.2.1.33). Catalysed by 3-isopropylmalate/(R)-2-methylmalate dehydratase large subunit: leuC; 3-isopropylmalate/(R)-2-methylmalate dehydratase small subunit: leuD.
  (2R,3S)-3-Isopropylmalate => 4-Methyl-2-oxopentanoate. (2R,3S)-3-Isopropylmalate + NAD+ <=> 4-Methyl-2-oxopentanoate + CO2 + NADH + H+ (R10052, EC 1.1.1.85). Catalysed by 3-isopropylmalate dehydrogenase: leuB.
  L-Aspartate <=> Oxaloacetate. L-Aspartate + 2-Oxoglutarate <=> Oxaloacetate + L-Glutamate (R00355, EC 2.6.1.1). Catalysed by aspartate aminotransferase: aspC.
  L-Aspartate => L-Asparagine. ATP + L-Aspartate + Ammonia <=> AMP + Diphosphate + L-Asparagine (R00483, EC 6.3.1.1). Catalysed by aspartate--ammonia ligase: asnA (R2846_0020).
  L-Glutamate => L-Glutamine. ATP + L-Glutamate + Ammonia <=> ADP + Orthophosphate + L-Glutamine (R00253, EC 6.3.1.2). Catalysed by glutamine synthetase: glnA (R2846_1452).
  Glycine <=> L-Serine. 5,10-Methylenetetrahydrofolate + Glycine + H2O <=> Tetrahydrofolate + L-Serine (R00945, EC 2.1.2.1). Catalysed by glycine hydroxymethyltransferase: glyA (R2846_1427).
  L-Serine => Pyruvate. L-Serine <=> Pyruvate + Ammonia (R00220, EC 4.3.1.17, 4.3.1.19). Catalysed by L-serine dehydratase: sdaA (R2846_0293); threonine dehydratase: ilvA.
  2-Oxoglutarate <=> L-Glutamate. L-Alanine + 2-Oxoglutarate <=> Pyruvate + L-Glutamate (R00258, EC 2.6.1.2). Catalysed by alanine-synthesizing transaminase: yfbQ (R2846_0295).
  (S)-1-Pyrroline-5-carboxylate => L-Proline. L-Proline + NAD+ <=> (S)-1-Pyrroline-5-carboxylate + NADH + H+ (R01248, EC 1.5.1.2). Catalysed by pyrroline-5-carboxylate reductase: proC.
  O-Phospho-L-serine => L-Cysteine. O-Phospho-L-serine + Hydrogen sulfide <=> L-Cysteine + Orthophosphate (R07274, EC 2.5.1.47). Catalysed by cysteine synthase: cysK.
  L-Histidinol => L-Histidine. L-Histidinol + 2 NAD+ + H2O <=> L-Histidine + 2 NADH + 2 H+ (R01158, EC 1.1.1.23). Catalysed by histidinol dehydrogenase: hisD.
  L-Leucine <=> 4-Methyl-2-oxopentanoate. L-Leucine + 2-Oxoglutarate <=> 4-Methyl-2-oxopentanoate + L-Glutamate (R01090, EC 2.6.1.42). Catalysed by branched-chain amino acid aminotransferase: ilvE.

Name of this pathway: Biosynthesis of amino acids - Haemophilus influenzae R2846 (nontypeable)
KEGG pathway hie01230
Class: Pathway map

[Modules complete in this genome]
  Valine/isoleucine biosynthesis, pyruvate => valine / 2-oxobutanoate => isoleucine (M00019)
  Serine biosynthesis, glycerate-3P => serine (M00020)
  Cysteine biosynthesis, serine => cysteine (M00021)
  Shikimate pathway, phosphoenolpyruvate + erythrose-4P => chorismate (M00022)
  Tryptophan biosynthesis, chorismate => tryptophan (M00023)
  Histidine biosynthesis, PRPP => histidine (M00026)
  Glycolysis, core module involving three-carbon compounds (M00002)
  PRPP biosynthesis, ribose-5P => PRPP (M00005)
  Pentose phosphate pathway, non-oxidative phase, fructose-6P => ribose-5P (M00007)
  Proline biosynthesis, glutamate => proline (M00015)
  Methionine biosynthesis, aspartate => homoserine => methionine (M00017)
  Threonine biosynthesis, aspartate => homoserine => threonine (M00018)
  Isoleucine biosynthesis, threonine => 2-oxobutanoate => isoleucine (M00570)
  Leucine biosynthesis, 2-oxoisovalerate => 2-oxoisocaproate (M00432)
  Arginine biosynthesis, ornithine => arginine (M00844)
